allWorkspace (diCenzo-GC/Tn-Core): Nicotinate and nicotinamide metabolism
Organism: an organism or community that the file does not name
8 reactions and 8 genes.
The model file names no subsystems; reactions are grouped by the subsystem or pathway that their identifiers have in BiGG, VMH, KEGG or MetaCyc, so a group may be only a fragment of its pathway.

1. L-aspartate oxidase (rxn00338_c0), EC 1.4.3.16
   O2 + L-Aspartate → H+ + H2O2 + Iminoaspartate  (cytosol)
   Genes: smc02599
   Note: PROTEIN_ASSOCIATION:nadB;KEGG_RID:R00481;PROTEIN_CLASS:1.4.3.16

2. quinolinate synthase (rxn02988_c0), EC 2.5.1.72
   Glycerone-phosphate + Iminoaspartate → H+ + 2 H2O + Phosphate + Quinolinate  (cytosol)
   Genes: smc02601
   Note: PROTEIN_ASSOCIATION:nadA;KEGG_RID:R04292

3. Nicotinate-nucleotide:pyrophosphate phosphoribosyltransferase (rxn02402_c0), EC 2.4.2.19
   2 H+ + Quinolinate + PRPP → CO2 + PPi + Nicotinate ribonucleotide  (cytosol)
   Genes: smc02598
   Note: PROTEIN_ASSOCIATION:nadC;KEGG_RID:R03348;PROTEIN_CLASS:2.4.2.19

4. ATP:nicotinamide-nucleotide adenylyltransferase (rxn02155_c0), EC 2.7.7.1, 2.7.7.18
   ATP + Nicotinate ribonucleotide ⇌ PPi + Deamido-NAD  (cytosol)
   Genes: smc03778
   Note: PROTEIN_ASSOCIATION:nadD;KEGG_RID:R03005;PROTEIN_CLASS:2.7.7.1

5. Deamino-NAD+:ammonia ligase (AMP-forming) (rxn00138_c0), EC 6.3.1.5, 6.3.5.1
   ATP + NH3 + Deamido-NAD → NAD + PPi + AMP  (cytosol)
   Genes: smb20649 or smc00161
   Note: PROTEIN_ASSOCIATION:(nadE or nadE);KEGG_RID:R00189;PROTEIN_CLASS:6.3.1.5

6. Deamido-NAD+:L-glutamine amido-ligase (AMP-forming) (rxn00190_c0), EC 6.3.5.1
   ATP + H2O + L-Glutamine + Deamido-NAD → NAD + PPi + L-Glutamate + AMP  (cytosol)
   Genes: smc00161
   Note: PROTEIN_ASSOCIATION:nadE;KEGG_RID:R00257;PROTEIN_CLASS:6.3.5.1

7. Nicotinate D-ribonucleotide:pyrophosphate phosphoribosyltransferase (rxn01265_c0), EC 2.4.2.11
   PPi + Nicotinate ribonucleotide ⇌ H+ + Niacin + PRPP  (cytosol)
   Genes: smc02276
   Note: PROTEIN_ASSOCIATION:pncB;KEGG_RID:R01724;PROTEIN_CLASS:2.4.2.11

8. ATP:NAD+ 2'-phosphotransferase (rxn00077_c0), EC 2.7.1.23
   ATP + NAD ⇌ ADP + NADP  (cytosol)
   Genes: smc01331
   Note: PROTEIN_ASSOCIATION:ppnK;KEGG_RID:R00104;PROTEIN_CLASS:2.7.1.23

Genes: smc02601, smc03778, smb20649, smc00161, smc02599, smc02276, smc02598, smc01331